Pathway: Base excision repair - Methanosarcina thermophila CHTI-55
KEGG pathway mthe03410
Organism: Methanosarcina thermophila CHTI-55 (Prokaryotes > Archaea > Methanobacteriota > Methanosarcina)
The steps and any description are KEGG's general ones. This genome's genes are matched to them by orthology.
Class: Genetic Information Processing > Replication and repair

Genes
* MSTHC_2245: 8-oxoguanine DNA glycosylase [K03660; EC 3.2.2.-, 4.2.99.18]
* MSTHC_1787: Endonuclease III [K10773; EC 3.2.2.-, 4.2.99.18]
* MSTHC_1388: DNA polymerase sliding clamp protein PCNA [K04802]
* MSTHC_1772: Flap structure-specific endonuclease [K04799; EC 3.1.-.-]
* MSTHC_2356: ATP-dependent DNA ligase [K10747; EC 6.5.1.1, 6.5.1.6, 6.5.1.7]
* MSTHC_2263: Uracil-DNA glycosylase, family 4 [K21929; EC 3.2.2.27]
* MSTHC_0278: Exodeoxyribonuclease III [K01142; EC 3.1.11.2]
* MSTHC_2235: Endonuclease IV [K01151; EC 3.1.21.2]
* MSTHC_2360: Phosphoesterase [K07462; EC 3.1.-.-]
* MSTHC_0667: Single-stranded-DNA-specific exonuclease RecJ [K07462; EC 3.1.-.-]
* MSTHC_2007: Single-stranded-DNA-specific exonuclease RecJ [K07462; EC 3.1.-.-]
